One subsystem of KBase model GCF_000092825.1, a genome-scale metabolic model of Segniliparus rotundus DSM 44985: 7 reactions and 4 genes.
The model file names no subsystems; reactions are grouped by the subsystem or pathway that their identifiers have in BiGG, VMH, KEGG or MetaCyc, so a group may be only a fragment of its pathway.

- NADP + 5-Methyltetrahydrofolate <-> NADPH + H+ + 5-10-Methylenetetrahydrofolate in the cytosol. 5-methyltetrahydrofolate:NADP+ oxidoreductase (EC 1.5.1.20), encoded by SROT_RS05375.
- NADP + 5-10-Methylenetetrahydrofolate <-> NADPH + 5-10-Methenyltetrahydrofolate in the cytosol. 5,10-methylenetetrahydrofolate:NADP+ oxidoreductase (EC 1.5.1.5), encoded by SROT_RS09455.
- H2O + 5-10-Methenyltetrahydrofolate <-> H+ + 10-Formyltetrahydrofolate in the cytosol. 5,10-Methenyltetrahydrofolate 5-hydrolase(decyclizing) (EC 3.5.4.9), encoded by SROT_RS09455.
- NAD + 5-Methyltetrahydrofolate <-> NADH + H+ + 5-10-Methylenetetrahydrofolate in the cytosol. 5-methyltetrahydrofolate:NAD+ oxidoreductase (EC 1.5.1.20), encoded by SROT_RS05375.
- ATP + 5-Formyltetrahydrofolate -> ADP + Phosphate + 5-10-Methenyltetrahydrofolate in the cytosol. 5-Formyltetrahydrofolate cyclo-ligase (ADP-forming) (EC 6.3.3.2), encoded by SROT_RS02565.
- NADP + Tetrahydrofolate <-> NADPH + H+ + Dihydrofolate in the cytosol. 5,6,7,8-Tetrahydrofolate:NADP+ oxidoreductase (EC 1.5.1.3), encoded by SROT_RS09950.
- NADP + Dihydrofolate <-> NADPH + H+ + Folate in the cytosol. Dihydrofolate:NADP+ oxidoreductase (EC 1.5.1.3), encoded by SROT_RS09950.

Genes: SROT_RS05375, SROT_RS09455, SROT_RS02565, SROT_RS09950

Subsystem: One carbon pool by folate